Path2Models BMID000000142289: Aminoacyl-tRNA biosynthesis
Organism: Mycoplasma leachii (strain 99/014/6)
24 reactions and 25 genes.
The model assigns no subsystems; reactions are grouped by the KEGG pathway of their KEGG reaction, so a group may be only a fragment of its pathway. Arrows are two-way because the pipeline did not curate directions.

1. 10-Formyltetrahydrofolate:L-methionyl-tRNA N-formyltransferase (MNXR55425_i), EC 2.1.2.9
   (6S)-5,6,7,8-tetrahydrofolate + N-formylmethionyl-tRNA(fMet) <=> 10-formyltetrahydrofolate(2-) + Met-tRNA(Met)  (intracellular)
   Genes: MLEA_003380
   KEGG R03940

2. L-Methionine:tRNAMet ligase (AMP-forming) (MNXR48613_i), EC 6.1.1.10
   H(+) + diphosphate(3-) + AMP + Met-tRNA(Met) <=> ATP + L-methionine zwitterion + tRNA(Met)  (intracellular)
   Genes: MLEA_000410
   KEGG R03659

3. L-Cysteine:tRNA(Cys) ligase (AMP-forming) (MNXR55176_i), EC 6.1.1.16
   H(+) + ATP + L-cysteine zwitterion + tRNA(Cys) <=> diphosphate(3-) + AMP + L-cysteinyl-tRNA(Cys)  (intracellular)
   Genes: MLEA_001190
   KEGG R03650

4. L-Isoleucine:tRNA(Ile) ligase (AMP-forming) (MNXR48610_i), EC 6.1.1.5
   H(+) + diphosphate(3-) + AMP + L-isoleucyl-tRNA(Ile) <=> L-isoleucine zwitterion + ATP + tRNA(Ile)  (intracellular)
   Genes: MLEA_002080
   KEGG R03656

5. L-Asparagine:tRNA(Asn) ligase (AMP-forming) (MNXR48605_i), EC 6.1.1.22
   H(+) + diphosphate(3-) + AMP + Asn-tRNA(Asn) <=> L-asparagine zwitterion + ATP + tRNA(Asn)  (intracellular)
   Genes: MLEA_008270
   KEGG R03648

6. L-Histidine:tRNA(His) ligase (AMP-forming) (MNXR48609_i), EC 6.1.1.21
   H(+) + diphosphate(3-) + AMP + L-histidyl-tRNA(His) <=> L-histidine zwitterion + ATP + tRNA(His)  (intracellular)
   Genes: MLEA_001400
   KEGG R03655

7. L-Phenylalanine:tRNA(Ala) ligase (AMP-forming) (MNXR48614_i), EC 6.1.1.20
   H(+) + diphosphate(3-) + AMP + L-phenylalanyl-tRNA(Phe) <=> ATP + tRNA(Phe) + L-phenylalanine  (intracellular)
   Genes: MLEA_001970 or MLEA_001980
   KEGG R03660

8. L-Arginine:tRNA(Arg) ligase (AMP-forming) (MNXR48603_i), EC 6.1.1.19
   2 H(+) + diphosphate(3-) + AMP + Arg-tRNA(Arg) <=> ATP + L-argininium(1+) + tRNA(Arg)  (intracellular)
   Genes: MLEA_001910
   KEGG R03646

9. glycine:tRNA(Gly) ligase (AMP-forming) (MNXR48608_i), EC 6.1.1.14
   H(+) + diphosphate(3-) + AMP + glycyl-tRNA(Gly) <=> glycine + ATP + tRNA(Gly)  (intracellular)
   Genes: MLEA_003210
   KEGG R03654

10. L-Aspartate:tRNA(Asp) ligase (AMP-forming) (MNXR55086_i), EC 6.1.1.12, 6.1.1.23
   ATP + L-aspartate(1-) + tRNA(Asp) <=> diphosphate(3-) + AMP + L-aspartyl-tRNA(Asn)  (intracellular)
   Genes: MLEA_001390 or MLEA_005250
   KEGG R05577

11. Asp-tRNA(Asn):L-glutamine amido-ligase (ADP-forming) (MNXR36000_i), EC 6.3.5.6
   H2O + ATP + L-glutamine zwitterion + L-aspartyl-tRNA(Asn) <=> 2 H(+) + ADP + L-glutamate + Asn-tRNA(Asn) + phosphate  (intracellular)
   Genes: MLEA_006950 or MLEA_006960 or MLEA_006970
   KEGG R04212

12. Glu-tRNA(Gln):L-glutamine amido-ligase(ADP-forming) (MNXR59559_i), EC 6.3.5.7
   H2O + ATP + L-glutamine zwitterion + L-glutamyl-tRNA(Glu) <=> 2 H(+) + ADP + L-glutamate + Gln-tRNA(Gln) + phosphate  (intracellular)
   Genes: MLEA_006950 or MLEA_006960 or MLEA_006970
   KEGG R03905

13. L-Glutamate:tRNA(Gln) ligase (AMP-forming) (MNXR59509_i), EC 6.1.1.24
   H(+) + ATP + tRNA(Gln) + L-glutamate <=> diphosphate(3-) + AMP + L-glutamyl-tRNA(Glu)  (intracellular)
   Genes: MLEA_003830
   KEGG R03651

14. L-glutamate:tRNA(Glu) ligase (AMP-forming) (MNXR48752_i), EC 6.1.1.17, 6.1.1.24
   ATP + L-glutamate + tRNA(Glu) <=> diphosphate(3-) + AMP + L-glutamyl-tRNA(Glu)  (intracellular)
   Genes: MLEA_003830
   KEGG R05578

15. L-Serine:tRNA(Ser) ligase (AMP-forming) (MNXR48615_i), EC 6.1.1.11
   H(+) + diphosphate(3-) + AMP + L-seryl-tRNA(Ser) <=> ATP + L-serine + tRNA(Ser)  (intracellular)
   Genes: MLEA_008420
   KEGG R03662

16. L-serine:tRNASec ligase (AMP-forming) (MNXR60695_i), EC 6.1.1.11
   H(+) + ATP + L-serine + tRNA(Sec) <=> diphosphate(3-) + AMP + L-seryl-tRNA(Sec)  (intracellular)
   Genes: MLEA_008420
   KEGG R08218

17. L-Valine:tRNAVal ligase (AMP-forming) (MNXR50045_i), EC 6.1.1.9
   H(+) + diphosphate(3-) + AMP + L-valyl-tRNA(Val) <=> L-valine zwitterion + ATP + tRNA(Val)  (intracellular)
   Genes: MLEA_005140
   KEGG R03665

18. L-Alanine:tRNA(Ala) ligase (AMP-forming) (MNXR39686_i), EC 6.1.1.7
   H(+) + diphosphate(3-) + AMP + Ala-tRNA(Ala) <=> ATP + L-alanine zwitterion + tRNA(Ala)  (intracellular)
   Genes: MLEA_004140
   KEGG R03038

19. L-Lysine:tRNALys ligase (AMP-forming) (MNXR55679_i), EC 6.1.1.6
   H(+) + ATP + L-lysinium(1+) + MNXM95609 <=> diphosphate(3-) + AMP + L-lysyl-tRNA(Lys)  (intracellular)
   Genes: MLEA_008390
   KEGG R03658

20. L-Leucine:tRNA(Leu) ligase (AMP-forming) (MNXR48611_i), EC 6.1.1.4
   H(+) + diphosphate(3-) + AMP + Leu-tRNA(Leu) <=> L-leucine zwitterion + ATP + tRNA(Leu)  (intracellular)
   Genes: MLEA_006370
   KEGG R03657

21. L-Threonine:tRNA(Thr) ligase (AMP-forming) (MNXR48616_i), EC 6.1.1.3
   H(+) + diphosphate(3-) + AMP + L-threonyl-tRNA(Thr) <=> L-threonine zwitterion + ATP + tRNA(Thr)  (intracellular)
   Genes: MLEA_004740
   KEGG R03663

22. L-Tryptophan -tRNA(Trp) ligase (AMP-forming) (MNXR48617_i), EC 6.1.1.2
   H(+) + diphosphate(3-) + AMP + L-tryptophyl-tRNA(Trp) <=> ATP + tRNA(Trp) + L-tryptophan zwitterion  (intracellular)
   Genes: MLEA_001580
   KEGG R03664

23. L-Tyrosine:tRNA(Tyr) ligase (AMP-forming) (MNXR39679_i), EC 6.1.1.1
   H(+) + diphosphate(3-) + AMP + L-tyrosyl-tRNA(Tyr) <=> ATP + L-tyrosine zwitterion + tRNA(Tyr)  (intracellular)
   Genes: MLEA_006150
   KEGG R02918

24. L-proline:tRNA(Pro) ligase (AMP-forming) (MNXR39691_i), EC 6.1.1.15
   H(+) + diphosphate(3-) + AMP + L-prolyl-tRNA(Pro) <=> L-proline + ATP + tRNA(Pro)  (intracellular)
   Genes: MLEA_001340
   KEGG R03661